One subsystem of Anoxybacillus_SEED_model (itsamit/GCM), a genome-scale metabolic model of an organism or community that the file does not name: 11 reactions and 15 genes.
The model file names no subsystems; reactions are grouped by the subsystem or pathway that their identifiers have in BiGG, VMH, KEGG or MetaCyc, so a group may be only a fragment of its pathway.

reaction | equation | compartment | EC | gene rule | PMID
(S)-malate:NAD+ oxidoreductase | NAD + L-Malate <-> NADH + Oxaloacetate + H+ | cytosol_0 | 1.1.1.299, 1.1.1.37 | fig|6666666.1000596.peg.2711 or fig|6666666.1000596.peg.2711 | -
acetyl CoA oxaloacetate C acetyltransferase thioester hydrolysing | H2O + Acetyl-CoA + Oxaloacetate -> CoA + H+ + Citrate | cytosol_0 | 2.3.3.1, 2.3.3.16, 2.3.3.3 | fig|6666666.1000596.peg.4361 or fig|6666666.1000596.peg.2713 or fig|6666666.1000596.peg.2534 or fig|6666666.1000596.peg.115 | -
citrate hydro lyase cis aconitate forming | Citrate <-> H2O + cis-Aconitate | cytosol_0 | 4.2.1.3, 4.2.1.4 | unknown gene and fig|6666666.1000596.peg.4739 | -
isocitrate hydro lyase cis aconitate forming | Isocitrate <-> H2O + cis-Aconitate | cytosol_0 | 4.2.1.3 | fig|6666666.1000596.peg.4739 and unknown gene | -
Succinate:CoA ligase (ADP-forming) | ATP + CoA + Succinate <-> ADP + Phosphate + Succinyl-CoA | cytosol_0 | 6.2.1.5 | (fig|6666666.1000596.peg.546 or fig|6666666.1000596.peg.1178) and (fig|6666666.1000596.peg.547 or fig|6666666.1000596.peg.1179) | -
succinyl-CoA:enzyme N6-(dihydrolipoyl)lysine S-succinyltransferase | Succinyl-CoA + Dihydrolipoamide <-> CoA + S-Succinyldihydrolipoamide | cytosol_0 | 2.3.1.61 | fig|6666666.1000596.peg.1177 | -
3-Carboxy-1-hydroxypropyl-ThPP:lipoamde | Lipoamide + 3-Carboxy-1-hydroxypropyl-ThPP <-> TPP + S-Succinyldihydrolipoamide | cytosol_0 | 1.2.4.2 | fig|6666666.1000596.peg.1176 | -
2-Oxoglutarate:Thiamin diphosphate 2-oxidoreductase(decarboxylating | 2-Oxoglutarate + TPP + H+ -> CO2 + 3-Carboxy-1-hydroxypropyl-ThPP | cytosol_0 | 1.2.4.2 | fig|6666666.1000596.peg.1176 | -
S malate hydro lyase fumarate forming | L-Malate <-> H2O + Fumarate | cytosol_0 | 4.2.1.2 | fig|6666666.1000596.peg.2066 or fig|6666666.1000596.peg.1473 | -
Isocitrate:NADP+ oxidoreductase (decarboxylating) | NADP + Isocitrate <-> NADPH + H+ + Oxalosuccinate | cytosol_0 | 1.1.1.42 | fig|6666666.1000596.peg.2712 | -
oxalosuccinate carboxy lyase 2 oxoglutarate forming | H+ + Oxalosuccinate -> CO2 + 2-Oxoglutarate | cytosol_0 | 1.1.1.42, 4.1.1.- | fig|6666666.1000596.peg.2712 | -

Genes: fig|6666666.1000596.peg.2712, fig|6666666.1000596.peg.1176, fig|6666666.1000596.peg.1177, fig|6666666.1000596.peg.2711, fig|6666666.1000596.peg.546, fig|6666666.1000596.peg.1178, fig|6666666.1000596.peg.547, fig|6666666.1000596.peg.1179, fig|6666666.1000596.peg.2066, fig|6666666.1000596.peg.1473, fig|6666666.1000596.peg.4739, fig|6666666.1000596.peg.4361, fig|6666666.1000596.peg.2713, fig|6666666.1000596.peg.2534, fig|6666666.1000596.peg.115

Subsystem: Citrate cycle (TCA cycle)